De Novo Triacylglycerol Biosynthesis TG(20:0/24:0/22:4(7Z,10Z,13Z,16Z)) (SMP0152675)

Organism: Bos taurus
Category: Metabolite Pathway / Metabolic
Propagated by homology from SMP0019013

Description
A triglyceride (TG, triacylglycerol, TAG, or triacylglyceride) is an ester derived from glycerol and three fatty acids. Triglycerides are the main constituents of body fat in humans and other animals, as well as vegetable fat. They are also present in the blood to enable the bidirectional transference of adipose fat and blood glucose from the liver, and are a major component of human skin oils. (Wikipedia) De novo biosynthesis of triglycerides is also known as the phosphatidic acid pathway, and it is mainly associated with the liver and adipose tissue. All membrane-localized enzymes are coloured dark green in the image. First, dihydroxyacetone phosphate (or glycerone phosphate) from glycolysis is used by the cytosolic enzyme glycerol-3-phosphate dehydrogenase [NAD(+)] to synthesize sn-glycerol 3-phosphate. Second, the mitochondrial outer membrane enzyme glycerol-3-phosphate acyltransferase esterifies an acyl-group to the sn-1 position of sn-glycerol 3-phosphate to form 1-acyl-sn-glycerol 3-phosphate (lysophosphatidic acid or LPA). The next three steps are localized to the endoplasmic reticulum membrane. The enzyme 1-acyl-sn-glycerol-3-phosphate acyltransferase converts LPA into phosphatidic acid (1,2-diacyl-sn-glycerol 3-phosphate) by esterifying an acyl-group to the sn-2 position of the glycerol backbone. Next, magnesium-dependent phosphatidate phosphatase catalyzes the conversion of phosphatidic acid into diacylglycerol. Last, the enzyme diacylglycerol O-acyltransferase synthesizes triacylglycerol from diacylglycerol and a fatty acyl-CoA.

Reactions among these elements
1. Dihydroxyacetone phosphate + NADH => Glycerol 3-phosphate + NAD; catalyst: Glycerol-3-phosphate dehydrogenase [NAD(+)], cytoplasmic (GPD1)
2. Eicosanoyl-CoA + Glycerol 3-phosphate => Coenzyme A + LysoPA(20:0/0:0); catalyst: Glycerol-3-phosphate acyltransferase (GNPAT)
3. LysoPA(20:0/0:0) + Tetracosanoyl-CoA   => Coenzyme A + PA(20:0/24:0); catalyst: 1-Acyl-sn-glycerol-3-phosphate acyltransferase (AGPAT1)
4. PA(20:0/24:0) + Water => DG(20:0/24:0/0:0) + Phosphate; catalyst: Phosphatidate phosphatase
5. DG(20:0/24:0/0:0) + Adrenoyl-CoA => TG(20:0/24:0/22:4(7Z,10Z,13Z,16Z)) + Coenzyme A; catalyst: Diacylglycerol O-acyltransferase

Proteins
Glycerol-3-phosphate dehydrogenase [NAD(+)], cytoplasmic (GPD1, Q5EA88)

Metabolites
Adrenoyl-CoA; Coenzyme A; DG(20:0/24:0/0:0); Dihydroxyacetone phosphate; Eicosanoyl-CoA; Glycerol 3-phosphate; Hydrogen Ion; LysoPA(20:0/0:0); NAD; NADH; PA(20:0/24:0); Phosphate; Tetracosanoyl-CoA  ; TG(20:0/24:0/22:4(7Z,10Z,13Z,16Z)); Water

References
PMID 16305752, PMID 16276094, PMID 11860120, PMID 19393038, PMID 11827942, PMID 12077321